Primary bile acid biosynthesis in an organism or community that the file does not name
Subsystem of rk_A_aegypti (natJimenez/eukaryo_methods), a genome-scale metabolic model of an organism or community that the file does not name. It holds 13 reactions and 32 genes.
The model file names no subsystems; reactions are grouped by the subsystem or pathway that their identifiers have in BiGG, VMH, KEGG or MetaCyc, so a group may be only a fragment of its pathway.

1. Cholate:CoA ligase (AMP-forming), EC 6.2.1.7
   ATP + CoA + Cholic acid ⇌ Diphosphate + AMP + Choloyl-CoA  (system)
   Genes: XP_021704718.1 or XP_021704719.1 or XP_021704720.1 or XP_021704721.1 or XP_021710055.1 or XP_021710053.1 or XP_021710054.1
   Note: Included by getKEGGModelForOrganism (using HMMs)

2. 3alpha,7alpha,12alpha-trihydroxy-5beta-cholanoyl-CoA:propanoyl-CoA C-acyltransferase;, EC 2.3.1.176
   Propanoyl-CoA + Choloyl-CoA ⇌ CoA + 3alpha,7alpha,12alpha-Trihydroxy-5beta-24-oxocholestanoyl-CoA  (system)
   Genes: XP_001662127.2
   Note: Included by getKEGGModelForOrganism (using HMMs)

3. (24R,25R)-3alpha,7alpha,12alpha,24-tetrahydroxy-5beta-cholestanoyl-CoA:NAD+ oxidoreductase, EC 1.1.1.-
   NAD+ + (24R,25R)-3alpha,7alpha,12alpha,24-Tetrahydroxy-5beta-cholestanoyl-CoA ⇌ NADH + H+ + 3alpha,7alpha,12alpha-Trihydroxy-5beta-24-oxocholestanoyl-CoA  (system)
   Genes: XP_001652466.1 or XP_021700315.1
   Note: Included by getKEGGModelForOrganism (using HMMs)

4. (24R,25R)-3alpha,7alpha,24-trihydroxy-5beta-cholestanoyl-CoA hydro-lyase [(24E)-3alpha,7alpha-Dihydroxy-5beta-cholest-24-enoyl-CoA-forming], EC 4.2.1.107
   H2O + (24E)-3alpha,7alpha-Dihydroxy-5beta-cholest-24-enoyl-CoA ⇌ (24R,25R)-3alpha,7alpha,24-Trihydroxy-5beta-cholestanoyl-CoA  (system)
   Genes: XP_001652466.1 or XP_021700315.1
   Note: Included by getKEGGModelForOrganism (using HMMs)

5. (24R,25R)-3alpha,7alpha,24-trihydroxy-5beta-cholestanoyl-CoA:NAD+ oxidoreductase, EC 1.1.1.-
   NAD+ + (24R,25R)-3alpha,7alpha,24-Trihydroxy-5beta-cholestanoyl-CoA ⇌ NADH + H+ + 3alpha,7alpha-Dihydroxy-5beta-24-oxocholestanoyl-CoA  (system)
   Genes: XP_001652466.1 or XP_021700315.1
   Note: Included by getKEGGModelForOrganism (using HMMs)

6. Propanoyl-CoA:acetyl-CoA C-acyltransferase;, EC 2.3.1.176
   Propanoyl-CoA + Chenodeoxycholoyl-CoA ⇌ CoA + 3alpha,7alpha-Dihydroxy-5beta-24-oxocholestanoyl-CoA  (system)
   Genes: XP_001662127.2
   Note: Included by getKEGGModelForOrganism (using HMMs)

7. (24R,25R)-3alpha,7alpha,12alpha,24-tetrahydroxy-5beta-cholestanoyl-CoA hydro-lyase [(24E)-3alpha,7alpha,12alpha-trihydroxy-5beta-cholest-24-enoyl-CoA-forming], EC 4.2.1.107
   (24R,25R)-3alpha,7alpha,12alpha,24-Tetrahydroxy-5beta-cholestanoyl-CoA ⇌ H2O + (24E)-3alpha,7alpha,12alpha-Trihydroxy-5beta-cholest-24-enoyl-CoA  (system)
   Genes: XP_001652466.1 or XP_021700315.1
   Note: Included by getKEGGModelForOrganism (using HMMs)

8. cholesterol,NADPH-hemoprotein reductase:oxygen oxidoreductase (24-hydroxylating), EC 1.14.14.25
   Oxygen + Cholesterol + [Reduced NADPH---hemoprotein reductase] → H2O + [Oxidized NADPH---hemoprotein reductase] + Cerebrosterol  (system)
   Genes: XP_001652930.1 or XP_001652927.1 or XP_001652926.3 or XP_001651434.2 or XP_021706624.1 or XP_001658673.2 or XP_021710980.1 or XP_001652928.1 or XP_001652925.2 or XP_021705200.1 or XP_001657609.1 or XP_001661895.1 or XP_021706634.1 or XP_021709294.1 or XP_001662866.2 or XP_001651422.2 or XP_021707479.1 or XP_021704581.1 or XP_021701724.1 or XP_001651330.3
   Note: Included by getKEGGModelForOrganism (using HMMs)

9. 3alpha,7alpha,12alpha-trihydroxy-5beta-cholestanoate:CoA ligase (AMP-forming), EC 6.2.1.7
   ATP + CoA + 3alpha,7alpha,12alpha-Trihydroxy-5beta-cholestanoate ⇌ Diphosphate + AMP + (25R)-3alpha,7alpha,12alpha-Trihydroxy-5beta-cholestan-26-oyl-CoA  (system)
   Genes: XP_021704718.1 or XP_021704719.1 or XP_021704720.1 or XP_021704721.1 or XP_021710055.1 or XP_021710053.1 or XP_021710054.1
   Note: Included by getKEGGModelForOrganism (using HMMs)

10. 3alpha,7alpha,12alpha-trihydroxy-5beta-cholestan-26-oyl-CoA 25-epimerase, EC 5.1.99.4
   (25R)-3alpha,7alpha,12alpha-Trihydroxy-5beta-cholestan-26-oyl-CoA ⇌ (25S)-3alpha,7alpha,12alpha-Trihydroxy-5beta-cholestan-26-oyl-CoA  (system)
   Genes: XP_001656563.1 or XP_001647648.2
   Note: Included by getKEGGModelForOrganism (using HMMs)

11. 3alpha,7alpha-dihydroxy-5beta-cholestanate:CoA ligase (AMP-forming), EC 6.2.1.7
   ATP + CoA + 3alpha,7alpha-Dihydroxy-5beta-cholestanate ⇌ Diphosphate + AMP + (25R)-3alpha,7alpha-Dihydroxy-5beta-cholestanoyl-CoA  (system)
   Genes: XP_021704718.1 or XP_021704719.1 or XP_021704720.1 or XP_021704721.1 or XP_021710055.1 or XP_021710053.1 or XP_021710054.1
   Note: Included by getKEGGModelForOrganism (using HMMs)

12. 3alpha,7alpha-dihydroxy-5beta-cholestanoyl-CoA 25-epimerase, EC 5.1.99.4
   (25R)-3alpha,7alpha-Dihydroxy-5beta-cholestanoyl-CoA ⇌ (25S)-3alpha,7alpha-Dihydroxy-5beta-cholestanoyl-CoA  (system)
   Genes: XP_001656563.1 or XP_001647648.2
   Note: Included by getKEGGModelForOrganism (using HMMs)

13. chenodeoxycholate:CoA ligase (AMP-forming), EC 6.2.1.7
   Diphosphate + AMP + Chenodeoxycholoyl-CoA ⇌ ATP + CoA + Chenodeoxycholate  (system)
   Genes: XP_021704718.1 or XP_021704719.1 or XP_021704720.1 or XP_021704721.1 or XP_021710055.1 or XP_021710053.1 or XP_021710054.1
   Note: Included by getKEGGModelForOrganism (using HMMs)